A KEGG organism pathway
Organism: Rheinheimera sp. F8 (Prokaryotes > Bacteria > other Gammaproteobacteria > Rheinheimera)
Projected from a reference pathway through KEGG orthologs, so not all of it need apply to this organism.

Reaction sequence 1
1) beta-D-Glucose 6-phosphate => D-Glucono-1,5-lactone 6-phosphate. beta-D-Glucose 6-phosphate + NADP+ <=> D-Glucono-1,5-lactone 6-phosphate + NADPH + H+ (R02736, EC 1.1.1.363, 1.1.1.49). Catalysed by glucose-6-phosphate 1-dehydrogenase: ATY27_14705. Alternatively: beta-D-Glucose 6-phosphate + NAD+ <=> D-Glucono-1,5-lactone 6-phosphate + NADH + H+ (R10907, EC 1.1.1.363). Catalysed by glucose-6-phosphate 1-dehydrogenase: ATY27_14705.
2) D-Glucono-1,5-lactone 6-phosphate => 6-Phospho-D-gluconate. D-Glucono-1,5-lactone 6-phosphate + H2O <=> 6-Phospho-D-gluconate (R02035, EC 3.1.1.31). Catalysed by 6-phosphogluconolactonase: ATY27_14700.
3) 6-Phospho-D-gluconate => D-Ribulose 5-phosphate. 6-Phospho-D-gluconate + NADP+ <=> D-Ribulose 5-phosphate + CO2 + NADPH + H+ (R01528, EC 1.1.1.44). Catalysed by 6-phosphogluconate dehydrogenase: ATY27_15520. Alternatively: 6-Phospho-D-gluconate + NAD+ <=> D-Ribulose 5-phosphate + CO2 + NADH + H+ (R10221, EC 1.1.1.343). Catalysed by 6-phosphogluconate dehydrogenase: ATY27_15520.
4) D-Ribulose 5-phosphate <=> D-Xylulose 5-phosphate (R01529, EC 5.1.3.1). Catalysed by ribulose-phosphate 3-epimerase: ATY27_07270, ATY27_17590.
5) From the product of step 3: D-Ribulose 5-phosphate <=> D-Ribose 5-phosphate. D-Ribose 5-phosphate <=> D-Ribulose 5-phosphate (R01056, EC 5.3.1.6). Catalysed by ribose 5-phosphate isomerase A: ATY27_00380.
6) D-Ribose 5-phosphate + D-Xylulose 5-phosphate <=> Sedoheptulose 7-phosphate + D-Glyceraldehyde 3-phosphate. Sedoheptulose 7-phosphate + D-Glyceraldehyde 3-phosphate <=> D-Ribose 5-phosphate + D-Xylulose 5-phosphate (R01641, EC 2.2.1.1). Catalysed by transketolase: ATY27_04180, ATY27_12760.
7) Sedoheptulose 7-phosphate + D-Glyceraldehyde 3-phosphate <=> D-Erythrose 4-phosphate + D-Fructose 6-phosphate (R08575, EC 2.2.1.2). Catalysed by transaldolase: ATY27_16185.
8) D-Erythrose 4-phosphate + D-Xylulose 5-phosphate <=> D-Fructose 6-phosphate + D-Glyceraldehyde 3-phosphate. D-Fructose 6-phosphate + D-Glyceraldehyde 3-phosphate <=> D-Erythrose 4-phosphate + D-Xylulose 5-phosphate (R01067, EC 2.2.1.1). Catalysed by transketolase: ATY27_04180, ATY27_12760.
9) D-Fructose 6-phosphate <=> alpha-D-Glucose 6-phosphate. alpha-D-Glucose 6-phosphate <=> D-Fructose 6-phosphate (R13199, EC 5.3.1.9). Catalysed by glucose-6-phosphate isomerase: ATY27_16190.
10) alpha-D-Glucose 6-phosphate <=> beta-D-Glucose 6-phosphate (R02739, EC 5.3.1.9). Catalysed by glucose-6-phosphate isomerase: ATY27_16190.

Reaction sequence 2
1) alpha-D-Glucose => alpha-D-Glucose 6-phosphate. ATP + alpha-D-Glucose <=> ADP + alpha-D-Glucose 6-phosphate (R01786, EC 2.7.1.2). Catalysed by glucokinase: ATY27_14690.
2) alpha-D-Glucose 6-phosphate <=> D-Fructose 6-phosphate. Reaction R13199 (ATY27_16190), as in step 9 of reaction sequence 1.
3) D-Fructose 6-phosphate => D-Fructose 1,6-bisphosphate. ATP + D-Fructose 6-phosphate <=> ADP + D-Fructose 1,6-bisphosphate (R00756, EC 2.7.1.11). Catalysed by 6-phosphofructokinase 1: ATY27_14725.
4) D-Fructose 1,6-bisphosphate <=> Glycerone phosphate + D-Glyceraldehyde 3-phosphate (R01068, EC 4.1.2.13). Catalysed by fructose-bisphosphate aldolase, class II: ATY27_04165, ATY27_12775.
5) Glycerone phosphate <=> D-Glyceraldehyde 3-phosphate. D-Glyceraldehyde 3-phosphate <=> Glycerone phosphate (R01015, EC 5.3.1.1). Catalysed by triosephosphate isomerase (TIM): ATY27_10540, ATY27_19115.
6) D-Glyceraldehyde 3-phosphate <=> 3-Phospho-D-glyceroyl phosphate. D-Glyceraldehyde 3-phosphate + Orthophosphate + NAD+ <=> 3-Phospho-D-glyceroyl phosphate + NADH + H+ (R01061, EC 1.2.1.12). Catalysed by glyceraldehyde 3-phosphate dehydrogenase (phosphorylating): ATY27_15505, gapA (ATY27_15540).
7) 3-Phospho-D-glyceroyl phosphate <=> 3-Phospho-D-glycerate. ATP + 3-Phospho-D-glycerate <=> ADP + 3-Phospho-D-glyceroyl phosphate (R01512, EC 2.7.2.3). Catalysed by phosphoglycerate kinase: ATY27_04170, ATY27_12770.
8) 3-Phospho-D-glycerate <=> 2-Phospho-D-glycerate. 2-Phospho-D-glycerate <=> 3-Phospho-D-glycerate (R01518, EC 5.4.2.12). Catalysed by 2,3-bisphosphoglycerate-independent phosphoglycerate mutase: ATY27_06940, ATY27_17920.
9) 2-Phospho-D-glycerate <=> Phosphoenolpyruvate. 2-Phospho-D-glycerate <=> Phosphoenolpyruvate + H2O (R00658, EC 4.2.1.11). Catalysed by enolase 1/2/3: eno (ATY27_15955).
10) Phosphoenolpyruvate => Pyruvate. ATP + Pyruvate <=> ADP + Phosphoenolpyruvate (R00200, EC 2.7.1.40). Catalysed by pyruvate kinase: ATY27_14715.

Reaction sequence 3
1) Acetyl-CoA + Oxaloacetate <=> Citrate. Citrate + CoA <=> Acetyl-CoA + H2O + Oxaloacetate (R00351, EC 2.3.3.5). Catalysed by 2-methylcitrate synthase: ATY27_14250.
2) Citrate => cis-Aconitate. Citrate <=> cis-Aconitate + H2O (R01325, EC 4.2.1.3). Catalysed by aconitate hydratase 2 / 2-methylisocitrate dehydratase: ATY27_06560, ATY27_18300.
3) cis-Aconitate => Isocitrate. Isocitrate <=> cis-Aconitate + H2O (R01900, EC 4.2.1.3). Catalysed by aconitate hydratase 2 / 2-methylisocitrate dehydratase: ATY27_06560, ATY27_18300.
4) Isocitrate => Glyoxylate. Isocitrate <=> Succinate + Glyoxylate (R00479, EC 4.1.3.1). Catalysed by isocitrate/methylisocitrate lyase: ATY27_01925.
5) Acetyl-CoA + Glyoxylate <=> (S)-Malate. (S)-Malate + CoA <=> Acetyl-CoA + H2O + Glyoxylate (R00472, EC 2.3.3.9). Catalysed by malate synthase: ATY27_01935.
6) (S)-Malate <=> Oxaloacetate. (S)-Malate + NAD+ <=> Oxaloacetate + NADH + H+ (R00342, EC 1.1.1.37). Catalysed by malate dehydrogenase: ATY27_06595, ATY27_18265.

Reaction sequence 4
1) beta-D-Glucose 6-phosphate => D-Glucono-1,5-lactone 6-phosphate. Reaction R02736 (ATY27_14705), as in step 1 of reaction sequence 1.
2) D-Glucono-1,5-lactone 6-phosphate => 6-Phospho-D-gluconate. Reaction R02035 (ATY27_14700), as in step 2 of reaction sequence 1.
3) 6-Phospho-D-gluconate => 2-Dehydro-3-deoxy-6-phospho-D-gluconate. 6-Phospho-D-gluconate <=> 2-Dehydro-3-deoxy-6-phospho-D-gluconate + H2O (R02036, EC 4.2.1.12). Catalysed by phosphogluconate dehydratase: ATY27_14695.
4) 2-Dehydro-3-deoxy-6-phospho-D-gluconate <=> D-Glyceraldehyde 3-phosphate + Pyruvate (R05605, EC 4.1.2.14). Catalysed by 2-dehydro-3-deoxyphosphogluconate aldolase / (4S)-4-hydroxy-2-oxoglutarate aldolase: ATY27_14685.

Reaction sequence 5
1) Glycine + Lipoylprotein <=> [Protein]-S8-aminomethyldihydrolipoyllysine + CO2 (R03425, EC 1.4.4.2). Catalysed by glycine cleavage system P protein (glycine dehydrogenase): ATY27_05745, ATY27_11200.
2) [Protein]-S8-aminomethyldihydrolipoyllysine + Tetrahydrofolate <=> Dihydrolipoylprotein + 5,10-Methylenetetrahydrofolate + Ammonia (R04125, EC 2.1.2.10). Catalysed by glycine cleavage system T protein (aminomethyltransferase): gcvT (ATY27_05755), gcvT (ATY27_11190).
3) Dihydrolipoylprotein => Lipoylprotein. Dihydrolipoylprotein + NAD+ <=> Lipoylprotein + NADH + H+ (R03815, EC 1.8.1.4). Catalysed by dihydrolipoyl dehydrogenase: ATY27_09155.
4) From the substrate of step 2: Glycine + Tetrahydrofolate => Ammonia + 5,10-Methylenetetrahydrofolate. Glycine + Tetrahydrofolate + NAD+ <=> 5,10-Methylenetetrahydrofolate + Ammonia + CO2 + NADH + H+ (R01221, EC 1.4.1.27). Catalysed by glycine cleavage system P protein (glycine dehydrogenase): ATY27_05745, ATY27_11200; dihydrolipoyl dehydrogenase: ATY27_09155; glycine cleavage system T protein (aminomethyltransferase): gcvT; glycine cleavage system H protein: ATY27_05750, ATY27_11195.

Reaction sequence 6
1) 3-Phospho-D-glycerate => 3-Phosphonooxypyruvate. 3-Phospho-D-glycerate + NAD+ <=> 3-Phosphonooxypyruvate + NADH + H+ (R01513, EC 1.1.1.95). Catalysed by D-3-phosphoglycerate dehydrogenase / 2-oxoglutarate reductase: ATY27_00385.
2) 3-Phosphonooxypyruvate => O-Phospho-L-serine. O-Phospho-L-serine + 2-Oxoglutarate <=> 3-Phosphonooxypyruvate + L-Glutamate (R04173, EC 2.6.1.52). Catalysed by phosphoserine aminotransferase: ATY27_14520.
3) O-Phospho-L-serine => L-Serine. O-Phospho-L-serine + H2O <=> L-Serine + Orthophosphate (R00582, EC 3.1.3.3). Catalysed by phosphoserine phosphatase: ATY27_10895, ATY27_18760.

Reaction sequence 7
1) Oxaloacetate + Acetyl-CoA <=> Citrate. Reaction R00351 (ATY27_14250), as in step 1 of reaction sequence 3.
2) Citrate => Isocitrate. Reaction R01325 (ATY27_06560, ATY27_18300), as in step 2 of reaction sequence 3. Then: Reaction R01900 (ATY27_06560, ATY27_18300), as in step 3 of reaction sequence 3. Alternatively: Citrate <=> Isocitrate (R01324, EC 4.2.1.3). Catalysed by aconitate hydratase 2 / 2-methylisocitrate dehydratase: ATY27_06560, ATY27_18300.
3) Isocitrate <=> 2-Oxoglutarate. Isocitrate + NAD+ <=> 2-Oxoglutarate + CO2 + NADH + H+ (R00709, EC 1.1.1.41). Catalysed by isocitrate dehydrogenase (NAD+): ATY27_01415.

Reaction sequence 8
1) L-Serine => O-Acetyl-L-serine. L-Serine + Acetyl-CoA <=> O-Acetyl-L-serine + CoA (R00586, EC 2.3.1.30). Catalysed by serine O-acetyltransferase: ATY27_15720, ATY27_16820.
2) O-Acetyl-L-serine + Hydrogen sulfide => L-Cysteine. O-Acetyl-L-serine + Hydrogen sulfide <=> L-Cysteine + Acetate (R00897, EC 2.5.1.47). Catalysed by cysteine synthase: ATY27_13290.

Reaction sequence 9 (genes listed for only part of it)
1) CO2 + D-Ribulose 1,5-bisphosphate => 3-Phospho-D-glycerate. Reaction R00024. No gene is listed for this step.
2) 3-Phospho-D-glycerate <=> 3-Phospho-D-glyceroyl phosphate. Reaction R01512 (ATY27_04170, ATY27_12770), as in step 7 of reaction sequence 2.
3) 3-Phospho-D-glyceroyl phosphate <=> D-Glyceraldehyde 3-phosphate. Reaction R01061 (ATY27_15505, gapA), as in step 6 of reaction sequence 2.
4) D-Glyceraldehyde 3-phosphate <=> Glycerone phosphate. Reaction R01015 (ATY27_10540, ATY27_19115), as in step 5 of reaction sequence 2.
5) D-Glyceraldehyde 3-phosphate + Glycerone phosphate <=> D-Fructose 1,6-bisphosphate. Reaction R01068 (ATY27_04165, ATY27_12775), as in step 4 of reaction sequence 2.
6) D-Fructose 1,6-bisphosphate => D-Fructose 6-phosphate. D-Fructose 1,6-bisphosphate + H2O <=> D-Fructose 6-phosphate + Orthophosphate (R00762, EC 3.1.3.11). Catalysed by fructose-1,6-bisphosphatase I: ATY27_09925.
7) D-Fructose 6-phosphate + D-Glyceraldehyde 3-phosphate <=> D-Erythrose 4-phosphate + D-Xylulose 5-phosphate. Reaction R01067 (ATY27_04180, ATY27_12760), as in step 8 of reaction sequence 1.
8) D-Erythrose 4-phosphate + Glycerone phosphate => Sedoheptulose 1,7-bisphosphate. Sedoheptulose 1,7-bisphosphate <=> Glycerone phosphate + D-Erythrose 4-phosphate (R01829, EC 4.1.2.13). Catalysed by fructose-bisphosphate aldolase, class II: ATY27_04165, ATY27_12775.
9) From the product of step 7: D-Erythrose 4-phosphate + D-Fructose 6-phosphate <=> Sedoheptulose 7-phosphate + D-Glyceraldehyde 3-phosphate. Reaction R08575 (ATY27_16185), as in step 7 of reaction sequence 1.
10) From the product of step 8: Sedoheptulose 1,7-bisphosphate => Sedoheptulose 7-phosphate. Reaction R01845. No gene is listed for this step.
11) Sedoheptulose 7-phosphate + D-Glyceraldehyde 3-phosphate <=> D-Ribose 5-phosphate + D-Xylulose 5-phosphate. Reaction R01641 (ATY27_04180, ATY27_12760), as in step 6 of reaction sequence 1.
12) D-Ribose 5-phosphate <=> D-Ribulose 5-phosphate. Reaction R01056 (ATY27_00380), as in step 5 of reaction sequence 1.
13) From the product of step 11: D-Xylulose 5-phosphate <=> D-Ribulose 5-phosphate. Reaction R01529 (ATY27_07270, ATY27_17590), as in step 4 of reaction sequence 1.
14) D-Ribulose 5-phosphate => D-Ribulose 1,5-bisphosphate. ATP + D-Ribulose 5-phosphate <=> ADP + D-Ribulose 1,5-bisphosphate (R01523, EC 2.7.1.19). Catalysed by phosphoribulokinase: ATY27_16855.

Reaction sequence 10 (genes listed for only part of it)
1) Oxaloacetate + Propanoyl-CoA <=> 2-Methylcitrate. 2-Methylcitrate + CoA <=> Propanoyl-CoA + Oxaloacetate + H2O (R00931, EC 2.3.3.5). Catalysed by 2-methylcitrate synthase: ATY27_14250.
2) 2-Methylcitrate => 2-Methyl-trans-aconitate. 2-Methylcitrate <=> 2-Methyl-trans-aconitate + H2O (R11263, EC 4.2.1.117). Catalysed by 2-methylcitrate dehydratase (2-methyl-trans-aconitate forming): ATY27_14255.
3) 2-Methyl-trans-aconitate <=> (Z)-But-2-ene-1,2,3-tricarboxylate (R11264, EC 5.3.3.-). Catalysed by 2-methylaconitate isomerase: ATY27_14260.
4) (Z)-But-2-ene-1,2,3-tricarboxylate <=> (2S,3R)-3-Hydroxybutane-1,2,3-tricarboxylate. (2S,3R)-3-Hydroxybutane-1,2,3-tricarboxylate <=> (Z)-But-2-ene-1,2,3-tricarboxylate + H2O (R04425, EC 4.2.1.99). Catalysed by aconitate hydratase 2 / 2-methylisocitrate dehydratase: ATY27_06560, ATY27_18300.
5) (2S,3R)-3-Hydroxybutane-1,2,3-tricarboxylate <=> Succinate. (2S,3R)-3-Hydroxybutane-1,2,3-tricarboxylate <=> Pyruvate + Succinate (R00409, EC 4.1.3.30). Catalysed by isocitrate/methylisocitrate lyase: ATY27_01925; methylisocitrate lyase: prpB (ATY27_14245).
6) Succinate <=> Fumarate. Reaction R02164. No gene is listed for this step.
7) Fumarate <=> (S)-Malate. (S)-Malate <=> Fumarate + H2O (R01082, EC 4.2.1.2). Catalysed by fumarate hydratase, class I: ATY27_13335.
8) (S)-Malate <=> Oxaloacetate. Reaction R00342 (ATY27_06595, ATY27_18265), as in step 6 of reaction sequence 3.

Further reactions
  Acetyl-CoA => Malonyl-CoA. ATP + Acetyl-CoA + HCO3- <=> ADP + Orthophosphate + Malonyl-CoA (R00742, EC 6.4.1.2). Catalysed by acetyl-CoA carboxylase, biotin carboxylase subunit: ATY27_09640; acetyl-CoA carboxylase carboxyl transferase subunit alpha: ATY27_01235; acetyl-CoA carboxylase carboxyl transferase subunit beta: ATY27_01005; acetyl-CoA carboxylase biotin carboxyl carrier protein: ATY27_09645.
  3-Hydroxypropionyl-CoA => Propenoyl-CoA. 3-Hydroxypropionyl-CoA <=> Propenoyl-CoA + H2O (R03045, EC 4.2.1.17). Catalysed by 3-hydroxyacyl-CoA dehydrogenase / enoyl-CoA hydratase / 3-hydroxybutyryl-CoA epimerase: fadJ (ATY27_03805), fadJ (ATY27_13135); 3-hydroxyacyl-CoA dehydrogenase / enoyl-CoA hydratase / 3-hydroxybutyryl-CoA epimerase / enoyl-CoA isomerase: fadB (ATY27_02080).
  Crotonoyl-CoA <=> (S)-3-Hydroxybutanoyl-CoA. (S)-3-Hydroxybutanoyl-CoA <=> Crotonoyl-CoA + H2O (R03026, EC 4.2.1.17). Catalysed by 3-hydroxyacyl-CoA dehydrogenase / enoyl-CoA hydratase / 3-hydroxybutyryl-CoA epimerase: fadJ; 3-hydroxyacyl-CoA dehydrogenase / enoyl-CoA hydratase / 3-hydroxybutyryl-CoA epimerase / enoyl-CoA isomerase: fadB.
  (S)-3-Hydroxybutanoyl-CoA <=> Acetoacetyl-CoA. (S)-3-Hydroxybutanoyl-CoA + NAD+ <=> Acetoacetyl-CoA + NADH + H+ (R01975, EC 1.1.1.35). Catalysed by 3-hydroxyacyl-CoA dehydrogenase / enoyl-CoA hydratase / 3-hydroxybutyryl-CoA epimerase: fadJ; 3-hydroxyacyl-CoA dehydrogenase / enoyl-CoA hydratase / 3-hydroxybutyryl-CoA epimerase / enoyl-CoA isomerase: fadB.
  Acetoacetyl-CoA <=> Acetyl-CoA. 2 Acetyl-CoA <=> CoA + Acetoacetyl-CoA (R00238, EC 2.3.1.9). Catalysed by acetyl-CoA C-acetyltransferase: ATY27_13585, ATY27_14080.
  Pyruvate => Phosphoenolpyruvate. ATP + Pyruvate + H2O <=> AMP + Phosphoenolpyruvate + Orthophosphate (R00199, EC 2.7.9.2). Catalysed by pyruvate, water dikinase: ATY27_14965.
  Acetoacetyl-CoA <=> (R)-3-Hydroxybutanoyl-CoA. (R)-3-Hydroxybutanoyl-CoA + NADP+ <=> Acetoacetyl-CoA + NADPH + H+ (R01977, EC 1.1.1.36). Catalysed by acetoacetyl-CoA reductase: ATY27_04045, ATY27_12895.
  (3S)-Citryl-CoA => Oxaloacetate + Acetyl-CoA. (3S)-Citryl-CoA <=> Acetyl-CoA + Oxaloacetate (R00354, EC 4.1.3.34). Catalysed by citryl-CoA lyase: ATY27_07765.
  Hydrogen peroxide => Oxygen. 2 Hydrogen peroxide <=> Oxygen + 2 H2O (R00009, EC 1.11.1.6). Catalysed by catalase: ATY27_01555, ATY27_03070, ATY27_03290.
  Glycine => L-Serine. 5,10-Methylenetetrahydrofolate + Glycine + H2O <=> Tetrahydrofolate + L-Serine (R00945, EC 2.1.2.1). Catalysed by glycine hydroxymethyltransferase: glyA (ATY27_04475), glyA (ATY27_12465).
  Hydroxypyruvate => D-Glycerate. D-Glycerate + NAD+ <=> Hydroxypyruvate + NADH + H+ (R01388, EC 1.1.1.29). Catalysed by glycerate dehydrogenase: ATY27_06740, ATY27_18120.
  D-Glycerate => 3-Phospho-D-glycerate. ATP + D-Glycerate <=> ADP + 3-Phospho-D-glycerate (R01514, EC 2.7.1.31). Catalysed by D-glycerate 3-kinase: ATY27_14130.
  (S)-Malate <=> Pyruvate. (S)-Malate + NAD+ <=> Pyruvate + CO2 + NADH + H+ (R00214, EC 1.1.1.38). Catalysed by malate dehydrogenase (oxaloacetate-decarboxylating): ATY27_14605.
  10-Formyltetrahydrofolate => 5,10-Methenyltetrahydrofolate. 5,10-Methenyltetrahydrofolate + H2O <=> 10-Formyltetrahydrofolate + H+ (R01655, EC 3.5.4.9). Catalysed by methylenetetrahydrofolate dehydrogenase (NADP+) / methenyltetrahydrofolate cyclohydrolase: ATY27_00950.
  5,10-Methenyltetrahydrofolate => 5,10-Methylenetetrahydrofolate. 5,10-Methylenetetrahydrofolate + NADP+ <=> 5,10-Methenyltetrahydrofolate + NADPH (R01220, EC 1.5.1.5). Catalysed by methylenetetrahydrofolate dehydrogenase (NADP+) / methenyltetrahydrofolate cyclohydrolase: ATY27_00950.
  3-Oxopropanoate => Acetyl-CoA. 3-Oxopropanoate + CoA + NAD+ <=> Acetyl-CoA + CO2 + NADH + H+ (R00705, EC 1.2.1.18, 1.2.1.27). Catalysed by malonate-semialdehyde dehydrogenase (acetylating) / methylmalonate-semialdehyde dehydrogenase: ATY27_14085.
  3-Oxopropanoate => Acetyl-CoA. 3-Oxopropanoate + CoA + NADP+ <=> Acetyl-CoA + CO2 + NADPH + H+ (R00706, EC 1.2.1.18). Catalysed by malonate-semialdehyde dehydrogenase (acetylating) / methylmalonate-semialdehyde dehydrogenase: ATY27_14085.
  2-Dehydro-3-deoxy-D-gluconate => 2-Dehydro-3-deoxy-6-phospho-D-gluconate. ATP + 2-Dehydro-3-deoxy-D-gluconate <=> ADP + 2-Dehydro-3-deoxy-6-phospho-D-gluconate (R01541, EC 2.7.1.45). Catalysed by 2-dehydro-3-deoxygluconokinase: ATY27_08240.
  (S)-Malate <=> Pyruvate + CO2. (S)-Malate + NADP+ <=> Pyruvate + CO2 + NADPH + H+ (R00216, EC 1.1.1.40). Catalysed by malate dehydrogenase (oxaloacetate-decarboxylating)(NADP+): ATY27_07135, ATY27_17725.
  D-Ribose 5-phosphate <=> 5-Phospho-alpha-D-ribose 1-diphosphate. ATP + D-Ribose 5-phosphate <=> AMP + 5-Phospho-alpha-D-ribose 1-diphosphate (R01049, EC 2.7.6.1). Catalysed by ribose-phosphate pyrophosphokinase: ATY27_10055, ATY27_19600.
  Pyruvate => Acetyl-CoA. Pyruvate + CoA + NAD+ <=> Acetyl-CoA + CO2 + NADH + H+ (R00209, EC 1.2.1.104). Catalysed by pyruvate dehydrogenase E1 component: aceE (ATY27_09145); dihydrolipoyl dehydrogenase: ATY27_09155; pyruvate dehydrogenase E2 component (dihydrolipoyllysine-residue acetyltransferase): aceF (ATY27_09150).
  Crotonoyl-CoA => Butanoyl-CoA. Butanoyl-CoA + NAD+ <=> Crotonoyl-CoA + NADH + H+ (R01171, EC 1.3.1.44). Catalysed by enoyl-[acyl-carrier protein] reductase / trans-2-enoyl-CoA reductase (NAD+): ATY27_16300.
  2-Oxoglutarate => Succinyl-CoA. 2-Oxoglutarate + CoA + NAD+ <=> Succinyl-CoA + CO2 + NADH + H+ (R08549, EC 1.2.1.105). Catalysed by dihydrolipoyl dehydrogenase: ATY27_09155.
  alpha-D-Glucose 6-phosphate <=> beta-D-Fructose 6-phosphate (R02740, EC 5.3.1.9). Catalysed by glucose-6-phosphate isomerase: ATY27_16190.
  L-Serine => Ammonia + Pyruvate. L-Serine <=> Pyruvate + Ammonia (R00220, EC 4.3.1.17, 4.3.1.19). Catalysed by L-serine dehydratase: ATY27_13320; threonine dehydratase: ATY27_03325.
  D-Gluconic acid => 6-Phospho-D-gluconate. ATP + D-Gluconic acid <=> ADP + 6-Phospho-D-gluconate (R01737, EC 2.7.1.12). Catalysed by gluconokinase: ATY27_07980.
  Formaldehyde => Formate. S-Formylglutathione + H2O <=> Formate + Glutathione (R00527, EC 3.1.2.12). Catalysed by S-formylglutathione hydrolase: ATY27_16945.
  Formaldehyde => Formate. S-(Hydroxymethyl)glutathione + NAD+ <=> S-Formylglutathione + NADH + H+ (R06983, EC 1.1.1.284). Catalysed by S-(hydroxymethyl)glutathione dehydrogenase / alcohol dehydrogenase: ATY27_16940.
  D-Glucono-1,5-lactone => D-Gluconic acid. D-Glucono-1,5-lactone + H2O <=> D-Gluconic acid (R01519, EC 3.1.1.17). Catalysed by gluconolactonase: ATY27_01500.

Name of this pathway: Carbon metabolism - Rheinheimera sp. F8
KEGG pathway rhei01200
Class: Pathway map

Carbon metabolism is the most basic aspect of life. This map presents an overall view of central carbon metabolism, where the number of carbons is shown for each compound denoted by a circle, excluding a cofactor (CoA, CoM, THF, or THMPT) that is replaced by an asterisk. The map contains carbon utilization pathways of glycolysis (map00010), pentose phosphate pathway (map00030), and citrate cycle (map00020), and six known carbon fixation pathways (map00710 and map00720) as well as some pathways of methane metabolism (map00680). The six carbon fixation pathways are: (1) reductive pentose phosphate cycle (Calvin cycle) in plants and cyanobacteria that perform oxygenic photosynthesis, (2) reductive citrate cycle in photosynthetic green sulfur bacteria and some chemolithoautotrophs, (3) 3-hydroxypropionate bi-cycle in photosynthetic green nonsulfur bacteria, two variants of 4-hydroxybutyrate pathways in Crenarchaeota called (4) hydroxypropionate-hydroxybutyrate cycle and (5) dicarboxylate-hydroxybutyrate cycle, and (6) reductive acetyl-CoA pathway in methanogenic bacteria.

Modules complete in this genome
  Serine biosynthesis, glycerate-3P => serine (M00020)
  Cysteine biosynthesis, serine => cysteine (M00021)
  Citrate cycle, first carbon oxidation, oxaloacetate => 2-oxoglutarate (M00010)
  Glyoxylate cycle (M00012)
  Glycolysis, core module involving three-carbon compounds (M00002)
  Pentose phosphate pathway (Pentose phosphate cycle) (M00004)
  PRPP biosynthesis, ribose-5P => PRPP (M00005)
  Pentose phosphate pathway, oxidative phase, glucose-6P => ribulose-5P (M00006)
  Glycolysis (Embden-Meyerhof pathway), glucose => pyruvate (M00001)
  Pentose phosphate pathway, non-oxidative phase, fructose-6P => ribose-5P (M00007)
  Entner-Doudoroff pathway, glucose-6P => glyceraldehyde-3P + pyruvate (M00008)
  Glycine cleavage system (M00621)
  Pyruvate oxidation, pyruvate => acetyl-CoA (M00307)
